# Phosphatidylcholine Biosynthesis PC(24:0/20:2(11Z,14Z)) (SMP0150494, PW152163)

Organism: Bos taurus
Category: Metabolite Pathway / Metabolic
Propagated by homology from SMP0015012

## Summary
Phosphatidylcholines (PC) are a class of phospholipids that incorporate a phosphocholine headgroup into a diacylglycerol backbone. They are the most abundant phospholipid in eukaryotic cell membranes and has both structural and signalling roles. In eukaryotes, there exist two phosphatidylcholine biosynthesis pathways: the Kennedy pathway and the methylation pathway. The Kennedy pathway begins with the direct phosphorylation of free choline into phosphocholine followed by conversion into CDP-choline and subsequently phosphatidylcholine. It is the major synthesis route in animals. The methylation pathway involves the 3 successive methylations of phosphatidylethanolamine to form phosphatidylcholine. The first reaction of the Kennedy pathway involves the cytosol-localized enzyme choline/ethanolamine kinase catalyzing the conversion of choline into phosphocholine. Second, choline-phosphate cytidylyltransferase, localized to the endoplasmic reticulum membrane, catalyzes the conversion of phosphocholine to CDP-choline. Last, choline/ethanolaminephosphotransferase catalyzes phosphatidylcholine biosynthesis from CDP-choline. It requires either magnesium or manganese ions as cofactors. A parallel Kennedy pathway forms phosphatidylethanolamine from ethanolamine - the only difference being a different enzyme, ethanolamine-phosphate cytidylyltransferase, catalyzing the second step. Phosphatidylethanolamine is also synthesized from phosphatidylserine in the mitochondrial membrane by phosphatidylserine decarboxylase. Phosphatidylethanolamine funnels into the methylation pathway in which phosphatidylethanolamine N-methyltransferase (PEMT) then catalyzes three sequential N-methylation steps to convert phosphatidylethanolamine to phosphatidylcholine. PEMT uses S-adenosyl-L-methionine as a methyl donor.

## Reactions among these elements
1. Ethanolamine + Adenosine triphosphate => O-Phosphoethanolamine + Adenosine diphosphate + Hydrogen Ion; catalysed by Choline/ethanolamine kinase
2. Cytidine triphosphate + O-Phosphoethanolamine => Pyrophosphate + CDP-ethanolamine; catalysed by Ethanolamine-phosphate cytidylyltransferase (PCYT2)
3. CDP-ethanolamine + DG(24:0/20:2(11Z,14Z)/0:0) => Cytidine monophosphate + PE(24:0/20:2(11Z,14Z)); catalysed by Choline/ethanolaminephosphotransferase
4. S-Adenosylmethionine + PE(24:0/20:2(11Z,14Z)) => S-Adenosylhomocysteine + PE-NMe(24:0/20:2(11Z,14Z)); catalysed by Phosphatidylethanolamine N-methyltransferase
5. PE-NMe(24:0/20:2(11Z,14Z)) + S-Adenosylmethionine => PE-NMe2(24:0/20:2(11Z,14Z)) + S-Adenosylhomocysteine; catalysed by Phosphatidylethanolamine N-methyltransferase
6. S-Adenosylmethionine + PE-NMe2(24:0/20:2(11Z,14Z)) => S-Adenosylhomocysteine + PC(24:0/20:2(11Z,14Z)); catalysed by Phosphatidylethanolamine N-methyltransferase
7. Choline + Adenosine triphosphate => Phosphorylcholine + Adenosine diphosphate; catalysed by Choline/ethanolamine kinase
8. Phosphorylcholine + Cytidine triphosphate + Hydrogen Ion => CDP-Choline + Pyrophosphate; catalysed by Choline-phosphate cytidylyltransferase (PCYT2)
9. CDP-Choline + DG(24:0/20:2(11Z,14Z)/0:0) => Cytidine monophosphate + Hydrogen Ion + PC(24:0/20:2(11Z,14Z)); catalysed by Choline/ethanolaminephosphotransferase
10. Phosphorylcholine => CDP-Choline; catalysed by Choline-phosphate cytidylyltransferase A (PCYT2)
11. PS(24:0/20:2(11Z,14Z)) => PE(24:0/20:2(11Z,14Z)) + Carbon dioxide; catalysed by Phosphatidylserine decarboxylase

## Proteins
Ethanolamine-phosphate cytidylyltransferase (PCYT2, Q5EA75); Phosphatidylethanolamine N-methyltransferase (PEMT, Q7YRH6); Choline-phosphate cytidylyltransferase; Choline/ethanolamine kinase; Choline/EthanolaminePhosphoTransferase

## Genes in the diagram
CHKA, CHPT1

## Metabolites
Adenosine diphosphate; Adenosine triphosphate; Carbon dioxide; CDP-Choline; CDP-ethanolamine; Choline; Cytidine monophosphate; Cytidine triphosphate; DG(24:0/20:2(11Z,14Z)/0:0); Ethanolamine; Hydrogen Ion; O-Phosphoethanolamine; PC(24:0/20:2(11Z,14Z)); PE(24:0/20:2(11Z,14Z)); PE-NMe(24:0/20:2(11Z,14Z)); PE-NMe2(24:0/20:2(11Z,14Z)); Phosphorylcholine; PS(24:0/20:2(11Z,14Z)); Pyrophosphate; S-Adenosylhomocysteine; S-Adenosylmethionine

## References
PMID 16305752, PMID 19393038, PMID 6859873